One subsystem of AGORA2 Enterococcus faecalis TR197, a genome-scale metabolic model of Enterococcus faecalis TR197, version 2.01: 9 reactions and 6 genes.

reaction | equation | compartment | EC | gene rule | PMID
Myo-Inositol 1-Phosphatase | H2O + 1D-myo-inositol 1-phosphate(2-) => myo-inositol + phosphate | cytosol | 3.1.3.25 | WOK_RS16215 | -
inositol 2 dehydrogenase | myo-inositol + NAD+ => 2-Inosose + H+ + NADH | cytosol | 1.1.1.18 | WOK_RS15660 | -
2-Inosose dehydratase | 2-Inosose => D-2,3-Diketo 4-deoxy-epi-inositol + H2O | cytosol | 4.2.1.44 | WOK_RS15655 | -
D-2,3-Diketo 4-deoxy-epi-inositol dehydratase | D-2,3-Diketo 4-deoxy-epi-inositol + H2O => 2-deoxy-5-keto-D-gluconic acid + H+ | cytosol | 3.7.1 | WOK_RS15680 | -
5-deoxy-glucuronate isomerase (EC 5.3.1.-) | 5-Deoxy glucuronic acid <=> 2-deoxy-5-keto-D-gluconic acid | cytosol | 5.3.1.30 | WOK_RS15675 | -
2-Deoxy-5-Keto-D-gluconate kinase | ATP + 2-deoxy-5-keto-D-gluconic acid => ADP + 6-phosphonato-5-dehydro-2-deoxy-D-gluconate(3-) + H+ | cytosol | 2.7.1.92 | WOK_RS15685 and WOK_RS15675 | -
D-2,3-Dikety 4-deoxy-epi-inisitol dehydratase | D-2,3-Diketo 4-deoxy-epi-inositol + H2O => 5-Deoxy glucuronic acid + H+ | cytosol | 3.7.1.22 | WOK_RS15680 | -
Myo-Inositol 3-Phosphatase | H2O + 1D-myo-inositol 3-phosphate(2-) => myo-inositol + phosphate | cytosol | 3.1.3.25 | WOK_RS16215 | -
Myo-Inositol 4-Phosphatase | H2O + 1D-myo-inositol 4-phosphate(2-) => myo-inositol + phosphate | cytosol | 3.1.3.25 | WOK_RS16215 | -

Subsystem: Inositol phosphate metabolism